Phenylalanine, tyrosine and tryptophan biosynthesis in an organism or community that the file does not name
Subsystem of lista-GEM (LabFisUFV/lista-GEM), a genome-scale metabolic model of an organism or community that the file does not name. It holds 32 reactions and 20 genes.
The model file names no subsystems; reactions are grouped by the subsystem or pathway that their identifiers have in BiGG, VMH, KEGG or MetaCyc, so a group may be only a fragment of its pathway.

1. 2-deoxy-D-arabino-heptulosonate 7-phosphate synthetase (r_0020), EC 2.5.1.54
   D-erythrose 4-phosphate + H2O + phosphoenolpyruvate → 7-phospho-2-dehydro-3-deoxy-D-arabino-heptonic acid + phosphate  (mitochondrion)
   Genes: ODQ72126.1 or ODQ75752.1 or ODQ72126.1 or ODQ75752.1
   Note: Included by getModelFromHomology

2. 3-deoxy-D-arabino-heptulosonate 7-phosphate synthetase (r_0042), EC 2.5.1.54
   D-erythrose 4-phosphate + H2O + phosphoenolpyruvate → 7-phospho-2-dehydro-3-deoxy-D-arabino-heptonic acid + phosphate  (cytoplasm)
   Genes: ODQ72126.1 or ODQ75752.1 or ODQ72126.1 or ODQ75752.1
   Note: Included by getModelFromHomology

3. 3-dehydroquinate synthase (r_0040), EC 1.1.1.25, 2.5.1.19, 2.7.1.71, 4.2.1.10, 4.2.3.4
   7-phospho-2-dehydro-3-deoxy-D-arabino-heptonic acid → 3-dehydroquinate + phosphate  (cytoplasm)
   Genes: ODQ75844.1
   Note: Included by getModelFromHomology

4. 3-dehydroquinate dehydratase (r_0039), EC 1.1.1.25, 2.5.1.19, 2.7.1.71, 4.2.1.10, 4.2.3.4
   3-dehydroquinate → 3-dehydroshikimate + H2O  (cytoplasm)
   Genes: ODQ75844.1
   Note: Included by getModelFromHomology

5. shikimate dehydrogenase (r_0996), EC 1.1.1.25, 2.5.1.19, 2.7.1.71, 4.2.1.10, 4.2.3.4
   3-dehydroshikimate + H+ + NADPH → NADP(+) + shikimate  (cytoplasm)
   Genes: ODQ75844.1
   Note: Included by getModelFromHomology

6. prephenate dehydrogenase (NADP) (r_0939), EC 1.3.1.13
   NADP(+) + prephenate → 3-(4-hydroxyphenyl)pyruvate + CO2 + NADPH  (cytoplasm)
   Genes: ODQ72077.1
   Note: Included by getModelFromHomology

7. tyrosine transaminase (r_1063), EC 2.6.1.39, 2.6.1.57
   3-(4-hydroxyphenyl)pyruvate + L-glutamate ⇌ 2-oxoglutarate + L-tyrosine  (cytoplasm)
   Genes: ODQ70471.1 or ODQ70511.1
   Note: Included by getModelFromHomology

8. 2-aminoadipate transaminase (r_0018), EC 2.6.1.39, 2.6.1.57, 2.6.1.7
   2-oxoadipic acid + L-glutamate ⇌ 2-oxoglutarate + L-2-aminoadipate  (cytoplasm)
   Genes: ODQ72953.1
   Note: Included by getModelFromHomology

9. aspartate transaminase (r_0216), EC 2.6.1.1
   2-oxoglutarate + L-aspartate ⇌ L-glutamate + oxaloacetate  (cytoplasm)
   Genes: ODQ71164.1 or ODQ72051.1
   Note: Included by getModelFromHomology

10. histidinol-phosphate transaminase (r_0538), EC 2.6.1.9
   3-(imidazol-4-yl)-2-oxopropyl dihydrogen phosphate + L-glutamate → 2-oxoglutarate + L-histidinol phosphate  (cytoplasm)
   Genes: ODQ76348.1
   Note: Included by getModelFromHomology

11. L-erythro-4-hydroxyglutamate:2-oxoglutarate aminotransferase (r_0681), EC 2.6.1.1
   2-oxoglutarate + erythro-4-hydroxy-L-glutamic acid → 4-hydroxy-2-oxoglutarate + L-glutamate  (cytoplasm)
   Genes: ODQ71164.1 or ODQ72051.1
   Note: Included by getModelFromHomology

12. phenylalanine transaminase (r_0851), EC 2.6.1.39, 2.6.1.57
   2-oxoglutarate + L-phenylalanine ⇌ keto-phenylpyruvate + L-glutamate  (cytoplasm)
   Genes: ODQ70471.1 or ODQ70511.1
   Note: Included by getModelFromHomology

13. phenylalanine transaminase (r_2117), EC 2.6.1.57, 2.6.1.7
   L-phenylalanine + pyruvate ⇌ keto-phenylpyruvate + L-alanine  (cytoplasm)
   Genes: ODQ70471.1 or ODQ70511.1
   Note: Included by getModelFromHomology

14. tryptophan transaminase (r_2118), EC 2.6.1.57, 2.6.1.7
   keto-phenylpyruvate + L-tryptophan → indole-3-pyruvate + L-phenylalanine  (cytoplasm)
   Genes: ODQ70471.1 or ODQ70511.1
   Note: Included by getModelFromHomology

15. tyrosine transaminase (r_2119), EC 2.6.1.57, 2.6.1.7
   3-(4-hydroxyphenyl)pyruvate + L-alanine ⇌ L-tyrosine + pyruvate  (cytoplasm)
   Genes: ODQ70471.1 or ODQ70511.1
   Note: Included by getModelFromHomology

16. tryptophan transaminase (r_1056), EC 2.6.1.39, 2.6.1.57
   2-oxoglutarate + L-tryptophan → indole-3-pyruvate + L-glutamate  (cytoplasm)
   Genes: ODQ70471.1 or ODQ70511.1
   Note: Included by getModelFromHomology

17. 4-hydroxyphenylpyruvate dioxygenase (y300035), EC 1.13.11.27
   3-(4-hydroxyphenyl)pyruvate + oxygen → CO2 + homogentisate  (cytoplasm)
   Genes: ODQ76756.1 or ODQ76833.1
   Note: Included by getModelFromHomology

18. shikimate kinase (r_0997), EC 1.1.1.25, 2.5.1.19, 2.7.1.71, 4.2.1.10, 4.2.3.4
   ATP + shikimate → 3-phosphoshikimic acid + ADP + H+  (cytoplasm)
   Genes: ODQ75844.1
   Note: Included by getModelFromHomology

19. 3-phosphoshikimate 1-carboxyvinyltransferase (r_0065), EC 1.1.1.25, 2.5.1.19, 2.7.1.71, 4.2.1.10, 4.2.3.4
   3-phosphoshikimic acid + phosphoenolpyruvate → 5-O-(1-carboxyvinyl)-3-phosphoshikimic acid + phosphate  (cytoplasm)
   Genes: ODQ75844.1
   Note: Included by getModelFromHomology

20. chorismate synthase (r_0279), EC 4.2.3.5
   5-O-(1-carboxyvinyl)-3-phosphoshikimic acid → chorismate + phosphate  (cytoplasm)
   Genes: ODQ72579.1
   Note: Included by getModelFromHomology

21. anthranilate synthase (r_0203), EC 4.1.3.27
   chorismate + L-glutamine → anthranilate + H+ + L-glutamate + pyruvate  (cytoplasm)
   Genes: (ODQ72190.1 and ODQ75118.1) or ODQ75129.1
   Note: Included by getModelFromHomology

22. anthranilate phosphoribosyltransferase (r_0202), EC 2.4.2.18
   anthranilate + PRPP → diphosphate + N-(5-phospho-beta-D-ribosyl)anthranilate  (cytoplasm)
   Genes: ODQ71165.1
   Note: Included by getModelFromHomology

23. phosphoribosylanthranilate isomerase (r_0913), EC 5.3.1.24
   N-(5-phospho-beta-D-ribosyl)anthranilate → 1-(2-carboxyphenylamino)-1-deoxy-D-ribulose 5-phosphate  (cytoplasm)
   Genes: ODQ75118.1 or ODQ75129.1
   Note: Included by getModelFromHomology

24. indole-3-glycerol-phosphate synthase (r_0566), EC 4.1.1.48, 4.1.3.27
   1-(2-carboxyphenylamino)-1-deoxy-D-ribulose 5-phosphate + H+ → 1-C-(indol-3-yl)glycerol 3-phosphate + CO2 + H2O  (cytoplasm)
   Genes: ODQ75118.1 or ODQ75129.1
   Note: Included by getModelFromHomology

25. tryptophan synthase (indoleglycerol phosphate) (r_1055), EC 4.2.1.20
   1-C-(indol-3-yl)glycerol 3-phosphate + L-serine → glyceraldehyde 3-phosphate + H2O + L-tryptophan  (cytoplasm)
   Genes: ODQ71279.1 or ODQ71279.1
   Note: Included by getModelFromHomology

26. chorismate mutase (r_0278), EC 5.4.99.5
   chorismate → prephenate  (cytoplasm)
   Genes: ODQ76639.1
   Note: Included by getModelFromHomology

27. prephenate dehydratase (r_0938), EC 4.2.1.51
   H+ + prephenate → CO2 + H2O + keto-phenylpyruvate  (cytoplasm)
   Genes: ODQ72774.1
   Note: Included by getModelFromHomology

28. aspartate transaminase (r_0217), EC 2.6.1.1
   L-glutamate + oxaloacetate → 2-oxoglutarate + L-aspartate  (mitochondrion)
   Genes: ODQ71164.1 or ODQ72051.1
   Note: Included by getModelFromHomology

29. L-erythro-4-hydroxyglutamate:2-oxoglutarate aminotransferase (r_0682), EC 2.6.1.1
   2-oxoglutarate + erythro-4-hydroxy-L-glutamic acid → 4-hydroxy-2-oxoglutarate + L-glutamate  (mitochondrion)
   Genes: ODQ71164.1 or ODQ72051.1
   Note: Included by getModelFromHomology

30. aspartate transaminase (r_0218), EC 2.6.1.1
   2-oxoglutarate + L-aspartate ⇌ L-glutamate + oxaloacetate  (peroxisome)
   Genes: ODQ71164.1 or ODQ72051.1
   Note: Included by getModelFromHomology

31. tyrosine transaminase (r_1065), EC 2.6.1.1
   3-(4-hydroxyphenyl)pyruvate + L-glutamate → 2-oxoglutarate + L-tyrosine  (peroxisome)
   Genes: ODQ71164.1 or ODQ72051.1
   Note: Included by getModelFromHomology

32. L-erythro-4-hydroxyglutamate:2-oxoglutarate aminotransferase (r_0683), EC 2.6.1.1
   2-oxoglutarate + erythro-4-hydroxy-L-glutamic acid → 4-hydroxy-2-oxoglutarate + L-glutamate  (peroxisome)
   Genes: ODQ71164.1 or ODQ72051.1
   Note: Included by getModelFromHomology

Genes: ODQ72953.1, ODQ72126.1, ODQ75752.1, ODQ75844.1, ODQ71165.1, ODQ72190.1, ODQ75118.1, ODQ75129.1, ODQ71164.1, ODQ72051.1, ODQ76639.1, ODQ72579.1, ODQ76348.1, ODQ70471.1, ODQ70511.1, ODQ72774.1, ODQ72077.1, ODQ71279.1, ODQ76756.1, ODQ76833.1